Phenylalanine metabolism in an organism or community that the file does not name
Subsystem of gapfilled_cpd00034_c0 (C-CoMP-STC/GEM-mit1002), a genome-scale metabolic model of an organism or community that the file does not name. It holds 11 reactions and 16 genes.
The model file names no subsystems; reactions are grouped by the subsystem or pathway that their identifiers have in BiGG, VMH, KEGG or MetaCyc, so a group may be only a fragment of its pathway.

1. 2-phenylacetamide amidohydrolase (rxn01843_c0), EC 3.5.1.4
   H2O + H+ + 2-Phenylacetamide ⇌ NH3 + PACT  (cytosol)
   Genes: 3639

2. acetaldehyde:NAD+ oxidoreductase (CoA-acetylating) (rxn00171_c0), EC 1.2.1.10
   NAD + CoA + Acetaldehyde ⇌ NADH + Acetyl-CoA + H+  (cytosol)
   Genes: 616 or 1394 or 3149 or 358 or 1446

3. Succinyl-CoA:acetyl-CoA C-acyltransferase (rxn00598_c0), EC 2.3.1.-, 2.3.1.16, 2.3.1.174
   Acetyl-CoA + Succinyl-CoA ⇌ CoA + 3-Oxoadipyl-CoA  (cytosol)

4. (S)-3-hydroxyacyl-CoA:NAD+ oxidoreductase (rxn04750_c0), EC 1.1.1.157, 1.1.1.35
   NAD + 4 H+ + (3S)-3-Hydroxyadipyl-CoA ⇌ NADH + 3-Oxoadipyl-CoA  (cytosol)
   Genes: 1681 or 1248 or 555

5. L-Phenylalanine,tetrahydrobiopterin:oxygen oxidoreductase (4-hydroxylating) (rxn01315_c0), EC 1.14.16.1
   O2 + L-Phenylalanine + Tetrahydrobiopterin → H2O + L-Tyrosine + Dihydrobiopterin  (cytosol)
   Genes: 1115

6. 4-hydroxy-2-oxopentanoate pyruvate-lyase (acetaldehyde-forming) (rxn00540_c0), EC 4.1.3.39
   Pyruvate + Acetaldehyde ⇌ 4-Hydroxy-2-oxovalerate  (cytosol)
   Genes: 2018

7. 2-oxopent-4-enoate hydratase (rxn01893_c0), EC 4.2.1.80
   H2O + Oxopent-4-enoate → 4-Hydroxy-2-oxovalerate  (cytosol)
   Genes: 3231

8. L-Phenylalanine:2-oxoglutarate aminotransferase (rxn00493_c0), EC 2.6.1.1, 2.6.1.5, 2.6.1.57
   2-Oxoglutarate + L-Phenylalanine ⇌ L-Glutamate + Phenylpyruvate  (cytosol)
   Genes: 2548 or 2073 or 2183

9. Phenylpyruvate:oxygen oxidoreductase (hydroxylating,decarboxylating) (rxn00999_c0), EC 1.13.11.27
   O2 + Phenylpyruvate → CO2 + 2-Hydroxyphenylacetate  (cytosol)
   Genes: 1490

10. Phenyllactate:NAD+ oxidoreductase (rxn00997_c0), EC 1.1.1.222, 1.1.1.237
   NAD + PLCT ⇌ NADH + H+ + Phenylpyruvate  (cytosol)

11. L-phenylalanine ammonia-lyase (trans-cinnamate-forming) (rxn00495_c0), EC 4.3.1.24, 4.3.1.25, 4.3.1.5
   L-Phenylalanine → NH3 + (E)-Cinnamate  (cytosol)